ST32116_grampos_2022gapclosed (jeremymchacon/comets_protocols): Valine, leucine and isoleucine degradation
Organism: an organism or community that the file does not name
7 reactions and 7 genes.
The model file names no subsystems; reactions are grouped by the subsystem or pathway that their identifiers have in BiGG, VMH, KEGG or MetaCyc, so a group may be only a fragment of its pathway.

1. 3-hydroxyacyl-CoA dehydratase (3-hydroxyisobutyryl-CoA) (mitochondria) (ECOAH12), EC 4.2.1.17
   H2O + 2-Methylprop-2-enoyl-CoA -> (S)-3-Hydroxyisobutyryl-CoA  (cytosol)

2. 2 Methylprop 2 enoyl CoA  2 Methylbut 2 enoyl CoA (ECOAH9ir), EC 4.2.1.17
   H2O + Trans-2-Methylbut-2-enoyl-CoA <-> (S)-3-Hydroxy-2-methylbutyryl-CoA  (cytosol)
   Genes: G_ST2774271643 or ST2774274277

3. 3 hydroxyacyl CoA dehydrogenase  2 Methylacetoacetyl CoA (HACD9), EC 1.1.1.35
   NAD+ + (S)-3-Hydroxy-2-methylbutyryl-CoA <-> H+ + NADH + 2-Methyl-3-acetoacetyl-CoA  (cytosol)

4. 2-Methylacetyl-CoA thiolase (MACCOAT), EC 2.3.1.9
   CoA + 2-Methyl-3-acetoacetyl-CoA -> Acetyl-CoA + Propanoyl-CoA  (cytosol)
   Genes: ST2774272746

5. 2-oxoisovalerate dehydrogenase (acylating; 4-methyl-2-oxopentaoate) (OIVD1r), EC 1.2.1.25
   4-Methyl-2-oxopentanoate + CoA + NAD+ -> CO2 + NADH + Isovaleryl-CoA  (cytosol)
   Genes: G_ST2774271985 or ST2774273355 or (G_ST2774273355 and ST2774273357)

6. 2-oxoisovalerate dehydrogenase (acylating; 3-methyl-2-oxobutanoate) (OIVD2), EC 1.2.1.25
   3-Methyl-2-oxobutanoate + CoA + NAD+ -> CO2 + NADH + Isobutyryl-CoA  (cytosol)
   Genes: G_ST2774271985 or ST2774273355 or (G_ST2774273355 and ST2774273357)

7. 2-oxoisovalerate dehydrogenase (acylating; 3-methyl-2-oxopentanoate) (OIVD3), EC 1.2.1.25
   (S)-3-Methyl-2-oxopentanoate + CoA + NAD+ -> CO2 + NADH + 2-Methylbutanoyl-CoA  (cytosol)
   Genes: G_ST2774271985 or ST2774273355 or (G_ST2774273355 and ST2774273357)

Genes: G_ST2774271643, ST2774274277, ST2774272746, G_ST2774271985, ST2774273355, G_ST2774273355, ST2774273357